One subsystem of AGORA2 Helicobacter pylori CPY1124, a genome-scale metabolic model of Helicobacter pylori CPY1124, version 2.01: 3 reactions and 1 gene.
Reactions are grouped by the subsystem they have in other AGORA2 strains.

1. 7alpha,12alpha-dihydroxy-3-oxochol-4-enoate hydro-lyase
   7alpha,12alpha-Dihydroxy-3-oxochol-4-enoate <=> H2O + 12alpha-Hydroxy-3-oxochola-4,6-dienoate  (cytoplasm)
   Genes: WP_000955622.1

2. Glycodeoxycholate hydrolysis by bile salt hydrolase (EC 3.5.1.24), periplasmatic
   Glycodeoxycholic Acid + H2O => deoxycholic acid + Glycine + H+  (periplasm)

3. Taurodeoxycholate hydrolysis by bile salt hydrolase (EC 3.5.1.24), periplasmatic
   H2O + Taurodeoxycholic acid => deoxycholic acid + Taurine  (periplasm)

Subsystem: Bile acid metabolism